Amino sugar and nucleotide sugar metabolism in Nocardia farcinica IFM 10152
Subsystem of Nocardia farcinica IFM 10152 (ModelSEED/ProjectNotebooks), a genome-scale metabolic model of Nocardia farcinica IFM 10152. It holds 8 reactions and 8 genes.
The model file names no subsystems; reactions are grouped by the subsystem or pathway that their identifiers have in BiGG, VMH, KEGG or MetaCyc, so a group may be only a fragment of its pathway.

- D-Glucosamine1-phosphate <=> D-Glucosamine phosphate in the cytosol. D-Glucosamine 1-phosphate 1,6-phosphomutase (EC 5.4.2.10), encoded by peg_912.
- D-Glucosamine1-phosphate + Acetyl-CoA => N-Acetyl-D-glucosamine1-phosphate + H+ + CoA in the cytosol. Acetyl-CoA:D-glucosamine-1-phosphate N-acetyltransferase (EC 2.3.1.157), encoded by peg_4694.
- N-Acetyl-D-glucosamine1-phosphate + UTP <=> PPi + UDP-N-acetylglucosamine in the cytosol. UTP:N-acetyl-alpha-D-glucosamine-1-phosphate uridylyltransferase (EC 2.7.7.23), encoded by peg_4694.
- UDP-N-acetylglucosamine <=> UDP-N-acetyl-D-galactosamine in the cytosol. UDP-N-acetyl-D-glucosamine 4-epimerase (EC 5.1.3.2, 5.1.3.7), encoded by peg_4973 or peg_3681.
- UDP-N-acetylglucosamine <=> UDP-N-acetyl-D-mannosamine in the cytosol. UDP-N-acetyl-D-glucosamine 2-epimerase (EC 5.1.3.14), encoded by GAP.
- Phosphoenolpyruvate + UDP-N-acetylglucosamine <=> Phosphate + H+ + UDP-N-acetylglucosamine enolpyruvate in the cytosol. Phosphoenolpyruvate:UDP-N-acetyl-D-glucosamine (EC 2.5.1.7), encoded by peg_1104.
- NADPH + H+ + UDP-N-acetylglucosamine enolpyruvate => UDP-MurNAc + NADP in the cytosol. UDP-N-acetylmuramate:NADP+ oxidoreductase (EC 1.1.1.158, 1.3.1.98), encoded by peg_4994.
- Chitobiose + H2O <=> 2 N-Acetyl-D-glucosamine in the cytosol. Hexosaminidase (EC 3.2.1.52), encoded by peg_5253.

Genes: peg_912, peg_4694, peg_4973, peg_3681, GAP, peg_1104, peg_5253, peg_4994